Fatty acid degradation in Shigella flexneri serotype X (strain 2002017)
Subsystem of Path2Models BMID000000142334, a genome-scale metabolic model of Shigella flexneri serotype X (strain 2002017). It holds 34 reactions and 11 genes.
The model assigns no subsystems; reactions are grouped by the KEGG pathway of their KEGG reaction, so a group may be only a fragment of its pathway. Arrows are two-way because the pipeline did not curate directions.

reaction | equation | compartment | EC | gene rule | PMID
Palmitoyl-CoA:oxygen 2-oxidoreductase | H(+) + palmitoyl-CoA + FAD <=> H(+) + FADH2 + (E)-hexadec-2-enoyl-CoA | intracellular | 1.3.3.6, 1.3.8.7, 1.3.8.8, 1.3.8.9, 1.3.99.-, 1.3.99.13, 1.3.99.3 | SFxv_0288 | -
(S)-3-Hydroxyhexadecanoyl-CoA hydro-lyase | H2O + (E)-hexadec-2-enoyl-CoA <=> (S)-3-hydroxypalmitoyl-CoA | intracellular | 4.2.1.17, 4.2.1.74 | SFxv_2664 or SFxv_4275 | -
(S)-3-Hydroxyhexadecanoyl-CoA:NAD+ oxidoreductase | H(+) + NADH(2-) + 3-oxopalmitoyl-CoA(4-) <=> NAD(+) + (S)-3-hydroxypalmitoyl-CoA | intracellular | 1.1.1.211, 1.1.1.35 | SFxv_2664 or SFxv_4275 | -
(S)-3-Hydroxybutanoyl-CoA:NAD+ oxidoreductase | H(+) + NADH(2-) + acetoacetyl-CoA(4-) <=> (S)-3-hydroxybutanoyl-CoA(4-) + NAD(+) | intracellular | 1.1.1.157, 1.1.1.211, 1.1.1.35 | SFxv_2664 or SFxv_4275 | -
(S)-3-Hydroxybutanoyl-CoA hydro-lyase | H2O + crotonoyl-CoA(4-) <=> (S)-3-hydroxybutanoyl-CoA(4-) | intracellular | 4.2.1.-, 4.2.1.116, 4.2.1.17, 4.2.1.55 | SFxv_2664 or SFxv_4275 | -
(S)-3-Hydroxybutanoyl-CoA 3-epimerase | (R)-3-hydroxybutanoyl-CoA(4-) <=> (S)-3-hydroxybutanoyl-CoA(4-) | intracellular | 5.1.2.3 | SFxv_2664 or SFxv_4275 | -
(S)-hydroxyhexanoyl-CoA:NAD+ oxidoreductase | H(+) + NADH(2-) + 3-oxohexanoyl-CoA <=> (S)-3-hydroxyhexanoyl-CoA + NAD(+) | intracellular | 1.1.1.211, 1.1.1.35 | SFxv_2664 or SFxv_4275 | -
(S)-Hydroxyhexanoyl-CoA hydro-lyase | H2O + trans-hex-2-enoyl-CoA <=> (S)-3-hydroxyhexanoyl-CoA | intracellular | 4.2.1.-, 4.2.1.17, 4.2.1.74 | SFxv_2664 or SFxv_4275 | -
(S)-hydroxyoctanoyl-CoA:NAD+ oxidoreductase | H(+) + NADH(2-) + 3-oxooctanoyl-CoA <=> (S)-3-hydroxyoctanoyl-CoA + NAD(+) | intracellular | 1.1.1.211, 1.1.1.35 | SFxv_2664 or SFxv_4275 | -
(S)-Hydroxyoctanoyl-CoA hydro-lyase | H2O + trans-oct-2-enoyl-CoA <=> (S)-3-hydroxyoctanoyl-CoA | intracellular | 4.2.1.17, 4.2.1.74 | SFxv_2664 or SFxv_4275 | -
(S)-hydroxydecanoyl-CoA:NAD+ oxidoreductase | H(+) + NADH(2-) + 3-oxodecanoyl-CoA <=> (S)-3-hydroxydecanoyl-CoA + NAD(+) | intracellular | 1.1.1.211, 1.1.1.35 | SFxv_2664 or SFxv_4275 | -
(S)-Hydroxydecanoyl-CoA hydro-lyase | H2O + trans-dec-2-enoyl-CoA <=> (S)-3-hydroxydecanoyl-CoA | intracellular | 4.2.1.17, 4.2.1.74 | SFxv_2664 or SFxv_4275 | -
(S)-3-hydroxydodecanoyl-CoA:NAD+ oxidoreductase | H(+) + NADH(2-) + 3-oxolauroyl-CoA <=> (S)-3-hydroxylauroyl-CoA + NAD(+) | intracellular | 1.1.1.211, 1.1.1.35 | SFxv_2664 or SFxv_4275 | -
(S)-3-Hydroxydodecanoyl-CoA hydro-lyase | H2O + trans-dodec-2-enoyl-CoA(4-) <=> (S)-3-hydroxylauroyl-CoA | intracellular | 4.2.1.17, 4.2.1.74 | SFxv_2664 or SFxv_4275 | -
primary_alcohol:NAD+ oxidoreductase | H(+) + NADH(2-) + aldehyde <=> NAD(+) + a primary alcohol | intracellular | 1.1.1.1, 1.1.1.71 | SFxv_1413 or SFxv_1955 or SFxv_3953 | -
(S)-3-Hydroxytetradecanoyl-CoA:NAD+ oxidoreductase | H(+) + NADH(2-) + 3-oxotetradecanoyl-CoA <=> (S)-3-hydroxytetradecanoyl-CoA + NAD(+) | intracellular | 1.1.1.211, 1.1.1.35 | SFxv_2664 or SFxv_4275 | -
(S)-3-Hydroxytetradecanoyl-CoA hydro-lyase | H2O + trans-tetradec-2-enoyl-CoA <=> (S)-3-hydroxytetradecanoyl-CoA | intracellular | 4.2.1.17, 4.2.1.74 | SFxv_2664 or SFxv_4275 | -
rubredoxin:NAD+ oxidoreductase | H(+) + 2 a reduced rubredoxin + NAD(+) <=> NADH(2-) + 2 an oxidized rubredoxin | intracellular | 1.18.1.1, 1.18.1.3, 1.18.1.4 | SFxv_2845 | -
Decanoyl-CoA:(acceptor) 2,3-oxidoreductase | H(+) + FADH2 + trans-dec-2-enoyl-CoA <=> H(+) + decanoyl-CoA + FAD | intracellular | 1.3.3.6, 1.3.8.7, 1.3.8.8, 1.3.99.-, 1.3.99.13, 1.3.99.3 | SFxv_0288 | -
Decanoyl-CoA:acetyl-CoA C-acyltransferase | CoA + 3-oxolauroyl-CoA <=> acetyl-CoA(4-) + decanoyl-CoA | intracellular | 2.3.1.155, 2.3.1.16, 2.3.1.9 | SFxv_2665 | -
butanoyl-CoA:acetyl-CoA C-butanoyltransferase | CoA + 3-oxohexanoyl-CoA <=> acetyl-CoA(4-) + butanoyl-CoA | intracellular | 2.3.1.155, 2.3.1.16, 2.3.1.9 | SFxv_3128 or SFxv_2665 | -
Hexanoyl-CoA:acetyl-CoA C-acyltransferase | CoA + 3-oxooctanoyl-CoA <=> acetyl-CoA(4-) + hexanoyl-CoA | intracellular | 2.3.1.155, 2.3.1.16, 2.3.1.9 | SFxv_2665 | -
Octanoyl-CoA:acetyl-CoA C-acyltransferase | CoA + 3-oxodecanoyl-CoA <=> acetyl-CoA(4-) + octanoyl-CoA(4-) | intracellular | 2.3.1.155, 2.3.1.16, 2.3.1.9 | SFxv_2665 | -
Lauroyl-CoA:acetyl-CoA C-acyltransferase | CoA + 3-oxotetradecanoyl-CoA <=> acetyl-CoA(4-) + lauroyl-CoA(4-) | intracellular | 2.3.1.155, 2.3.1.16, 2.3.1.9 | SFxv_2665 | -
myristoyl-CoA:acetylCoA C-myristoyltransferase | CoA + 3-oxopalmitoyl-CoA(4-) <=> acetyl-CoA(4-) + myristoyl-CoA(4-) | intracellular | 2.3.1.155, 2.3.1.16, 2.3.1.9 | SFxv_2665 | -
Acetyl-CoA:acetyl-CoA C-acetyltransferase | CoA + acetoacetyl-CoA(4-) <=> 2 acetyl-CoA(4-) | intracellular | 2.3.1.16, 2.3.1.9 | SFxv_3128 | -
Tetradecanoyl-CoA:(acceptor) 2,3-oxidoreductase | H(+) + myristoyl-CoA(4-) + FAD <=> H(+) + FADH2 + trans-tetradec-2-enoyl-CoA | intracellular | 1.3.3.6, 1.3.8.7, 1.3.8.8, 1.3.8.9, 1.3.99.-, 1.3.99.13, 1.3.99.3 | SFxv_0288 | -
Lauroyl-CoA:(acceptor) 2,3-oxidoreductase | H(+) + lauroyl-CoA(4-) + FAD <=> H(+) + FADH2 + trans-dodec-2-enoyl-CoA(4-) | intracellular | 1.3.3.6, 1.3.8.7, 1.3.8.8, 1.3.99.-, 1.3.99.13, 1.3.99.3 | SFxv_0288 | -
Octanoyl-CoA:oxygen 2-oxidoreductase | H(+) + octanoyl-CoA(4-) + FAD <=> H(+) + FADH2 + trans-oct-2-enoyl-CoA | intracellular | 1.3.3.6, 1.3.8.7, 1.3.8.8, 1.3.99.-, 1.3.99.13, 1.3.99.3 | SFxv_0288 | -
Hexanoyl-CoA:(acceptor) 2,3-oxidoreductase | H(+) + FADH2 + trans-hex-2-enoyl-CoA <=> H(+) + hexanoyl-CoA + FAD | intracellular | 1.3.3.6, 1.3.8.1, 1.3.8.7, 1.3.8.8, 1.3.99.-, 1.3.99.13, 1.3.99.2, 1.3.99.3 | SFxv_0288 | -
Butanoyl-CoA:oxygen 2-oxidoreductase | H(+) + crotonoyl-CoA(4-) + FADH2 <=> H(+) + butanoyl-CoA + FAD | intracellular | 1.3.3.6, 1.3.8.1, 1.3.8.7, 1.3.99.-, 1.3.99.2, 1.3.99.3 | SFxv_0288 | -
Long-chain-fatty-acid:[acyl-carrier-protein] ligase (AMP-forming) | ATP + oleate + holo-[acyl-carrier protein] <=> diphosphate(3-) + AMP + acyl-[acyl-carrier protein] | intracellular | 6.2.1.20 | SFxv_3121 | -
Palmitate:CoA ligase (AMP-forming) | diphosphate(3-) + AMP + palmitoyl-CoA <=> palmitate + CoA + ATP | intracellular | 6.2.1.12, 6.2.1.3 | SFxv_1611 | -
cis,cis-3,6-Dodecadienoyl-CoA delta3-cis-delta2-trans-isomerase | trans,cis-Lauro-2,6-dienoyl-CoA <=> cis,cis-3,6-Dodecadienoyl-CoA | intracellular | 5.3.3.8 | SFxv_2664 or SFxv_4275 | -